One subsystem of 29380.14 (emmamglass/ProbioticsAndWomensHealth), a genome-scale metabolic model of Staphylococcus caprae: 44 reactions.
The model file names no subsystems; reactions are grouped by the subsystem or pathway that their identifiers have in BiGG, VMH, KEGG or MetaCyc, so a group may be only a fragment of its pathway.

1. Trans-Rxnavi-26433.Ce.Brachyexp.2-Deoxyribose_2-Deoxyribose
   Thyminose [extracellular] <=> Thyminose [cytosol]

2. Abc-Type Manganese Permease Complex, EC 3.6.3.35, 3.A.1.15.-, 7.2.2.c
   Mn2+ [extracellular] + H2O [extracellular] + ATP [cytosol] <=> Mn2+ [cytosol] + ADP [cytosol] + Phosphate [cytosol] + H+ [cytosol]

3. TRANS-RXN0-205.cp
   Pyridoxol [extracellular] <=> Pyridoxol [cytosol]

4. TRANS-RXN-227.cm
   Citrulline [extracellular] <=> Citrulline [cytosol]

5. calcium (Ca+2) transport via diffusion (extracellular to periplasm)
   Ca2+ [extracellular] <=> Ca2+ [cytosol]

6. tryptophan uptake
   L-Tryptophan [extracellular] <=> L-Tryptophan [cytosol]

7. rxn11334
   H+ [extracellular] + Nicotinamide [extracellular] <=> H+ [cytosol] + Nicotinamide [cytosol]

8. Cotransport of L-methionine and H+
   2 L-Methionine [extracellular] + 2 H+ [extracellular] <=> 2 L-Methionine [cytosol] + 2 H+ [cytosol]

9. Light_rxn_1
   2 NADPH [cytosol] + O2 [cytosol] + 14 H+ [cytosol] => 2 H2O [extracellular] + 2 NADP [cytosol] + 12 H+ [extracellular]

10. Light_rxn_2
   3 Phosphate [extracellular] + 3 ADP [cytosol] + 14 H+ [extracellular] <=> 3 H2O [cytosol] + 3 ATP [cytosol] + 11 H+ [cytosol]

11. Pantothenate transport via diffusion (extracellular to periplasm)
   PAN [extracellular] <=> PAN [cytosol]

12. L-proline transport via diffusion (extracellular to periplasm)
   L-Proline [extracellular] <=> L-Proline [cytosol]

13. Folate Transport (Plasma Membrane)
   Folate [extracellular] <=> Folate [cytosol]

14. ATP phosphohydrolase (polar-amino-acid-importing), EC 3.6.3.21
   L-Tyrosine [extracellular] + H2O [extracellular] + ATP [cytosol] => ADP [cytosol] + Phosphate [cytosol] + H+ [cytosol] + L-Tyrosine [cytosol]

15. deoxyguanosine transport in via proton symport (periplasm)
   Deoxyguanosine [extracellular] + H+ [extracellular] <=> H+ [cytosol] + Deoxyguanosine [cytosol]

16. TRANS-RXN0-240.cp
   BIOT [extracellular] <=> BIOT [cytosol]

17. Thiamine transport via diffusion (extracellular to periplasm)
   Thiamin [extracellular] <=> Thiamin [cytosol]

18. deoxycytidine transport via diffusion (extracellular to periplasm)
   Deoxycytidine [extracellular] <=> Deoxycytidine [cytosol]

19. Trans-Rxnbwi-115362.Ce.Maizeexp.Val_Val
   L-Valine [extracellular] <=> L-Valine [cytosol]

20. Riboflavin Transport In Via Proton Symport
   H+ [extracellular] + Riboflavin [extracellular] <=> H+ [cytosol] + Riboflavin [cytosol]

21. Chloride/Proton Antiport
   2 Cl- [extracellular] + H+ [extracellular] <=> H+ [cytosol] + 2 Cl- [cytosol]

22. cobalt (Co+2) transport via diffusion (extracellular to periplasm)
   Co2+ [extracellular] <=> Co2+ [cytosol]

23. Cotransport of L-cysteine and H+
   2 H+ [extracellular] + 2 L-Cysteine [extracellular] <=> 2 H+ [cytosol] + 2 L-Cysteine [cytosol]

24. Cotransport of L-phenylalanine and H+
   2 L-Phenylalanine [extracellular] + 2 H+ [extracellular] <=> 2 L-Phenylalanine [cytosol] + 2 H+ [cytosol]

25. deoxyadenosine transport via diffusion (extracellular to periplasm)
   Deoxyadenosine [extracellular] <=> Deoxyadenosine [cytosol]

26. Nonpolar-Amino-Acid-Transporting Atpase, EC 3.6.3.22
   L-Proline [extracellular] + H2O [extracellular] + ATP [cytosol] => ADP [cytosol] + Phosphate [cytosol] + H+ [cytosol] + L-Proline [cytosol]

27. nitrate transport in via proton symport
   H+ [extracellular] + Nitrate [extracellular] <=> H+ [cytosol] + Nitrate [cytosol]

28. sulfate transport via sodium symport
   Sulfate [extracellular] + 2 Na+ [extracellular] <=> Sulfate [cytosol] + 2 Na+ [cytosol]

29. Cotransport of L-leucine and H+
   2 H+ [extracellular] + 2 L-Leucine [extracellular] <=> 2 H+ [cytosol] + 2 L-Leucine [cytosol]

30. Trithionate Reductase
   Ubiquinol-8 [extracellular] + Trithionate [extracellular] <=> Sulfite [cytosol] + H2S2O3 [cytosol] + Ubiquinone-8 [cytosol]

31. nitrite Reductase (Ubiquinole-8, periplasm)
   H+ [extracellular] + Nitrite [extracellular] + 3 Ubiquinol-8 [extracellular] => 2 H2O [cytosol] + NH3 [cytosol] + 3 Ubiquinone-8 [cytosol]

32. Mg2+-Importing Atpase, EC 3.6.3.2, 7.2.2.m
   H2O [extracellular] + ATP [cytosol] + Mg [extracellular] => ADP [cytosol] + Phosphate [cytosol] + H+ [cytosol] + Mg [cytosol]

33. Cotransport of L-histidine and H+
   2 H+ [extracellular] + 2 L-Histidine [extracellular] <=> 2 H+ [cytosol] + 2 L-Histidine [cytosol]

34. D-Glucose Transport Via Pep:Pyr Pts
   D-Glucose [extracellular] + Phosphoenolpyruvate [cytosol] => Pyruvate [cytosol] + D-glucose-6-phosphate [cytosol]

35. Cotransport of L-serine and H+
   2 L-Serine [extracellular] + 2 H+ [extracellular] <=> 2 L-Serine [cytosol] + 2 H+ [cytosol]

36. L-threonine transport via diffusion (extracellular to periplasm)
   L-Threonine [extracellular] <=> L-Threonine [cytosol]

37. Cotransport of L-alanine and H+
   2 L-Alanine [extracellular] + 2 H+ [extracellular] <=> 2 L-Alanine [cytosol] + 2 H+ [cytosol]

38. Trans-Rxnbwi-115637.Ce.Maizeexp.Ile_Ile
   H+ [extracellular] + L-Isoleucine [extracellular] <=> H+ [cytosol] + L-Isoleucine [cytosol]

39. Cotransport of L-glycine and H+
   2 Glycine [extracellular] + 2 H+ [extracellular] <=> 2 Glycine [cytosol] + 2 H+ [cytosol]

40. aspartate-glutamate peroxisomal shuttle
   L-Glutamate [extracellular] + L-Aspartate [extracellular] <=> L-Glutamate [cytosol] + L-Aspartate [cytosol]

41. iron transport from ferric-dicitrate via ABC system (periplasm)
   H2O [extracellular] + ATP [cytosol] + Fe(III)dicitrate [extracellular] <=> ADP [cytosol] + Phosphate [cytosol] + 13 H+ [cytosol] + 2 Citrate [cytosol] + fe3 [cytosol]

42. Asparagine/Na+ symporter
   L-Asparagine [extracellular] + Na+ [extracellular] <=> L-Asparagine [cytosol] + Na+ [cytosol]

43. L-Lysine Transport Out Via Proton Antiport Reversible
   L-Lysine [extracellular] + H+ [extracellular] <=> L-Lysine [cytosol] + H+ [cytosol]

44. sodium independent glutamine/arginine exchange
   L-Arginine [extracellular] + L-Glutamine [extracellular] <=> L-Arginine [cytosol] + L-Glutamine [cytosol]

Subsystem: Transport